bin_134 (David-Lee86/min-com-choc): ubiquinol-6 biosynthesis from 4-hydroxybenzoate (eukaryotic)
Organism: an organism or community that the file does not name
8 reactions and 5 genes.

1. rxn03894 (RXN-9003)
   all-trans-hexaprenyl diphosphate + 4-Hydroxybenzoate -> 4-hydroxy-3-hexaprenylbenzoate + diphosphate  (cytosol)
   Genes: bin_134_contig353_3683_4699_+

2. RXN3O-58
   4-hydroxy-3-hexaprenylbenzoate + dioxygen + 2 a reduced ferredoxin [iron-sulfur] cluster + 2 H+ -> 3-all trans-hexaprenyl-4,5-dihydroxybenzoate + H2O + 2 an oxidized ferredoxin [iron-sulfur] cluster  (cytosol)

3. hexaprenyldihydroxybenzoate methyltransferase (RXN-20172)
   S-adenosyl-L-methionine + 3-all trans-hexaprenyl-4,5-dihydroxybenzoate -> 3-all trans-hexaprenyl-4-hydroxy-5-methoxybenzoate + S-adenosyl-L-homocysteine + H+  (cytosol)
   Genes: bin_134_contig403_3443_4351_+

4. rxn04680 (RXN3O-73)
   H+ + 3-all trans-hexaprenyl-4-hydroxy-5-methoxybenzoate -> 2-all trans-hexaprenyl-6-methoxyphenol + CO2  (cytosol)

5. RXN3O-12
   2-all trans-hexaprenyl-6-methoxyphenol + dioxygen + NADPH + H+ -> 2-all trans-hexaprenyl-6-methoxyhydroquinone + H2O + NADP+  (cytosol)

6. RXN3O-54
   S-adenosyl-L-methionine + 2-all trans-hexaprenyl-6-methoxyhydroquinone -> H+ + 2-all-trans-hexaprenyl-6-methoxy-3-methyl-1,4-benzoquinol + S-adenosyl-L-homocysteine  (cytosol)
   Genes: (bin_134_contig288_2760_2888_-) or (bin_134_contig288_2487_2636_-) or (bin_134_contig288_1948_2448_-)

7. RXN3O-75
   2-all-trans-hexaprenyl-6-methoxy-3-methyl-1,4-benzoquinol + dioxygen + a reduced two electron carrier -> 3-demethylubiquinol-6 + H2O + an oxidized electron carrier  (cytosol)

8. 3-demethylubiquinol-6 3-O-methyltransferase (RXN3O-102)
   S-adenosyl-L-methionine + 3-demethylubiquinol-6 -> H+ + ubiquinol-6 + S-adenosyl-L-homocysteine  (cytosol)
   Genes: bin_134_contig403_3443_4351_+

Genes: bin_134_contig403_3443_4351_+, bin_134_contig288_2760_2888_-, bin_134_contig288_2487_2636_-, bin_134_contig288_1948_2448_-, bin_134_contig353_3683_4699_+